One subsystem of cvulgaris_SEED_model (BioSystemsUM/merlinv4_paper), a genome-scale metabolic model of an organism or community that the file does not name: 4 reactions and 3 genes.
The model file names no subsystems; reactions are grouped by the subsystem or pathway that their identifiers have in BiGG, VMH, KEGG or MetaCyc, so a group may be only a fragment of its pathway.

reaction | equation | compartment | EC | gene rule | PMID
Sulfite:oxygen oxidoreductase | H2O + O2 + Sulfite => H2O2 + Sulfate + H+ | peroxisome_0 | 1.8.3.1 | maker_Scaffold_512-augustus-gene-0.15-mRNA-1 | -
AMP sulfite glutathione disulfide oxidoreductase adenosine 5 phosphosulfate forming | 2 GSH + APS => AMP + H+ + Sulfite + Oxidized glutathione | cytosol_0 | 1.8.4.9 | genemark_Scaffold_816-abinit-gene-0.6-mRNA-1 or maker_Scaffold_346-augustus-gene-0.126-mRNA-1 | -
Sulfite:oxygen oxidoreductase | H2O + O2 + Sulfite => H2O2 + Sulfate + H+ | cytosol_0 | 1.8.3.1 | maker_Scaffold_512-augustus-gene-0.15-mRNA-1 | -
AMP sulfite glutathione disulfide oxidoreductase adenosine 5 phosphosulfate forming d0 | 2 GSH + APS => AMP + H+ + Sulfite + Oxidized glutathione | stroma_0 | 1.8.4.9 | genemark_Scaffold_816-abinit-gene-0.6-mRNA-1 or maker_Scaffold_346-augustus-gene-0.126-mRNA-1 | -

Subsystem: Sulfur metabolism